One subsystem of GCA_900200035.1 (dienerlab/2026_strain_course), a genome-scale metabolic model of an organism or community that the file does not name: 4 reactions and 4 genes.

- 2-Oxoglutarate + L-Leucine <-> L-Glutamate + 4MOP in the cytosol. L-Leucine:2-oxoglutarate aminotransferase (EC 2.6.1.6, 2.6.1.42), encoded by FZTC01000007_1_6 or FZTC01000009_1_54 or FZTC01000015_1_898.
- 2-Oxoglutarate + L-Valine <-> L-Glutamate + 3-Methyl-2-oxobutanoate in the cytosol. L-Valine:2-oxoglutarate aminotransferase (EC 2.6.1.6, 2.6.1.42), encoded by FZTC01000007_1_6 or FZTC01000009_1_54 or FZTC01000015_1_898.
- 2-Oxoglutarate + L-Isoleucine <-> L-Glutamate + 3MOP in the cytosol. L-Isoleucine:2-oxoglutarate aminotransferase (EC 2.6.1.6, 2.6.1.42), encoded by FZTC01000007_1_6 or FZTC01000009_1_54 or FZTC01000015_1_898.
- Pyruvate + L-Valine <-> L-Alanine + 3-Methyl-2-oxobutanoate in the cytosol. L-Valine:pyruvate aminotransferase (EC 2.6.1.66), encoded by FZTC01000053_1_14.

Subsystem: L-alanine biosynthesis I